Naphthalene degradation in Acinetobacter lwoffii TG19636
Subsystem of AGORA2 Acinetobacter lwoffii TG19636, a genome-scale metabolic model of Acinetobacter lwoffii TG19636, version 2.01. It holds 3 reactions and 2 genes.

reaction | equation | compartment | EC | gene rule | PMID
HSNOOX: salicylate,NADH:oxygen oxidoreductase | 4-Hydroxymethylsalicylate + 2 H+ + NADH + O2 -> 4-Hydroxymethylcatechol + CO2 + H2O + NAD+ | cytosol | 1.14.13.1 | B799_RS0111625 or B799_RS0115400 | -
MCREAOOX: salicylate,NADH:oxygen oxidoreductase | 2 H+ + m-Cresotic acid + NADH + O2 -> 4-Methylcatechol + CO2 + H2O + NAD+ | cytosol | 1.14.13.1 | B799_RS0115400 or B799_RS0111625 | -
SNOOX: salicylate,NADH:oxygen oxidoreductase | 3-Methylsalicylate + 2 H+ + NADH + O2 -> 3-Methylcatechol + CO2 + H2O + NAD+ | cytosol | 1.14.13.1 | B799_RS0115400 or B799_RS0111625 | -

Genes: B799_RS0111625, B799_RS0115400